One subsystem of Path2Models BMID000000142429, a genome-scale metabolic model of Helicobacter pylori (strain v225d): 16 reactions and 10 genes.
The model assigns no subsystems; reactions are grouped by the KEGG pathway of their KEGG reaction, so a group may be only a fragment of its pathway. Arrows are two-way because the pipeline did not curate directions.

reaction | equation | compartment | EC | gene rule | PMID
Biotinyl-5'-AMP:apo-[carboxylase] ligase (AMP-forming) | H(+) + AMP + Holo-[carboxylase] ⇌ biotinyl-5'-AMP + Apo-[carboxylase] | intracellular | 6.3.4.10, 6.3.4.11, 6.3.4.15, 6.3.4.9 | HPV225_1161 | -
biotin:CoA ligase (AMP-forming) | H(+) + ATP + biotin ⇌ diphosphate(3-) + biotinyl-5'-AMP | intracellular | 6.2.1.11, 6.3.4.10, 6.3.4.11, 6.3.4.15, 6.3.4.9 | HPV225_1161 | -
7,8-Diaminononanoate:carbon-dioxide cyclo-ligase | 3 H(+) + dethiobiotin(1-) + ADP + phosphate ⇌ 7,8-diaminononanoate cation + CO(2) + ATP | intracellular | 6.3.3.3 | HPV225_0037 | -
6-Carboxyhexanoyl-CoA:L-alanine C-carboxyhexanoyltransferase (decarboxylating) | H(+) + L-alanine zwitterion + pimeloyl-CoA(5-) ⇌ 8-amino-7-oxononanoic acid zwitterion + CoA + CO(2) | intracellular | 2.3.1.47 | HPV225_0607 | -
S-Adenosyl-L-methionine:8-amino-7-oxononanoate aminotransferase | 8-amino-7-oxononanoic acid zwitterion + S-adenosyl-L-methionine ⇌ 7,8-diaminononanoate cation + S-adenosyl-4-methylthio-2-oxobutanoate | intracellular | 2.6.1.62 | HPV225_1002 | -
RXN-11484.c | 8-amino-7-oxononanoic acid zwitterion + CO(2) + holo-[acyl-carrier protein] ⇌ Pimelyl-[acyl-carrier protein] + L-alanine zwitterion | intracellular | 2.3.1.47 | HPV225_0607 | -
glutaryl-[acp]-methyl-ester:malonyl-[acyl-carrier protein] C-acyltransferase (decarboxylating) | CO(2) + holo-[acyl-carrier protein] + 3-Ketopimeloyl-[acp] methyl ester ⇌ carboxyacetyl-[acyl-carrier protein] + Glutaryl-[acp] methyl ester | intracellular | 2.3.1.179, 2.3.1.41 | HPV225_0564 | -
glutaryl-[acp]-methyl-ester:NADP+ oxidoreductase | H(+) + NADPH + Enoylglutaryl-[acp] methyl ester ⇌ NADP(+) + Glutaryl-[acp] methyl ester | intracellular | 1.3.1.10 | HPV225_0209 | -
3-hydroxyglutaryl-[acp]-methyl-ester:NADP+ oxidoreductase | H(+) + NADPH + 3-Ketoglutaryl-[acp] methyl ester ⇌ NADP(+) + 3-Hydroxyglutaryl-[acp] methyl ester | intracellular | 1.1.1.100 | HPV225_0567 | -
3-hydroxyglutaryl-[acp]-methyl-ester hydro-lyase | H2O + Enoylglutaryl-[acp] methyl ester ⇌ 3-Hydroxyglutaryl-[acp] methyl ester | intracellular | 4.2.1.59 | HPV225_1414 | -
3-hydroxypimeloyl-[acp]-methyl-ester:NADP+ oxidoreductase | H(+) + NADPH + 3-Ketopimeloyl-[acp] methyl ester ⇌ NADP(+) + 3-Hydroxypimeloyl-[acp] methyl ester | intracellular | 1.1.1.100 | HPV225_0567 | -
3-hydroxypimeloyl-[acp]-methyl-ester hydro-lyase | H2O + Enoylpimeloyl-[acp] methyl ester ⇌ 3-Hydroxypimeloyl-[acp] methyl ester | intracellular | 4.2.1.59 | HPV225_1414 | -
pimelyl-[acyl-carrier protein]-methyl-ester:NADP+ oxidoreductase | H(+) + NADPH + Enoylpimeloyl-[acp] methyl ester ⇌ Pimelyl-[acyl-carrier protein] methyl ester + NADP(+) | intracellular | 1.3.1.10 | HPV225_0209 | -
S-adenosyl-L-methionine:malonyl-CoA O-methyltransferase | H(+) + S-adenosyl-L-homocysteine + Malonyl-[acp] methyl ester ⇌ S-adenosyl-L-methionine + carboxyacetyl-[acyl-carrier protein] | intracellular | 2.1.1.197 | HPV225_1288 | -
dethiobiotin:sulfur sulfurtransferase | 2 H(+) + dethiobiotin(1-) + 2 S-adenosyl-L-methionine + 2 e(-) + a sulfur acceptor ⇌ biotin + 2 5'-deoxyadenosine + 2 L-methionine zwitterion | intracellular | 2.8.1.6 | HPV225_1423 | -
malonyl-[acyl-carrier protein]-methyl-ester:malonyl-[acyl-carrier protein] C-acyltransferase | CO(2) + holo-[acyl-carrier protein] + 3-Ketoglutaryl-[acp] methyl ester ⇌ carboxyacetyl-[acyl-carrier protein] + Malonyl-[acp] methyl ester | intracellular | 2.3.1.179, 2.3.1.41 | HPV225_0564 | -

Subsystem: Biotin metabolism